Folate biosynthesis in Mitsuokella multacida DSM 20544
Subsystem of . (ModelSEED/MicrobiomeNotebooks), a genome-scale metabolic model of Mitsuokella multacida DSM 20544. It holds 19 reactions and 13 genes.
The model file names no subsystems; reactions are grouped by the subsystem or pathway that their identifiers have in BiGG, VMH, KEGG or MetaCyc, so a group may be only a fragment of its pathway.

reaction | equation | compartment | EC | gene rule | PMID
rxn01313_c0: 5,6,7,8-tetrahydrobiopterin:NAD+ oxidoreductase | NADH + H+ + Dihydrobiopterin <=> NAD + Tetrahydrobiopterin | cytosol | 1.5.1.34, 1.6.99.7 | JACGKO_12015 | -
rxn01314_c0: 5,6,7,8-tetrahydrobiopterin:NADP+ oxidoreductase | NADPH + H+ + Dihydrobiopterin <=> NADP + Tetrahydrobiopterin | cytosol | 1.5.1.34 | JACGKO_12015 | -
rxn00302_c0: GTP 8,9-hydrolase | H2O + GTP => Formamidopyrimidine nucleoside triphosphate | cytosol | 3.5.4.16 | JACGKO_11250 or JACGKO_03415 | -
rxn03419_c0: formamidopyrimidine nucleoside triphosphate amidohydrolase | H2O + Formamidopyrimidine nucleoside triphosphate <=> Formate + H+ + 2,5-Diaminopyrimidine nucleoside triphosphate | cytosol | 3.5.4.16 | JACGKO_11250 or JACGKO_03415 | -
rxn03421_c0: 2,5-Diaminopyrimidine nucleoside triphosphate mutase | 2,5-Diaminopyrimidine nucleoside triphosphate <=> 2,5-Diamino-6-(5'-triphosphoryl-3',4'-trihydroxy-2'-oxopentyl)- amino-4-oxopyrimidine | cytosol | 3.5.4.16 | JACGKO_11250 or JACGKO_03415 or JACGKO_06620 | -
rxn03174_c0: 2-Amino-4-hydroxy-6-(erythro-1,2,3-trihydroxypropyl) dihydropteridine triphosphate hydrolase | 2,5-Diamino-6-(5'-triphosphoryl-3',4'-trihydroxy-2'-oxopentyl)- amino-4-oxopyrimidine => H2O + 7,8-Dihydroneopterin 3'-triphosphate | cytosol | 3.5.4.16 | JACGKO_11250 or JACGKO_03415 or JACGKO_08950 | -
rxn16806_c0: 7,8-dihydroneopterin 3'-triphosphate acetaldehyde-lyase (6-carboxy-5,6,7,8-tetrahydropterin and triphosphate-forming) | H2O + 7,8-Dihydroneopterin 3'-triphosphate <=> H+ + Acetaldehyde + Triphosphate + 2-amino-4-oxo-3,4,5,6,7,8-hexahydropteridine-6-carboxylate | cytosol | 4.1.2.50 | JACGKO_06215 | -
rxn39964_c0: 6-carboxy-5,6,7,8-tetrahydropterin ammonia-lyase | H+ + 2-amino-4-oxo-3,4,5,6,7,8-hexahydropteridine-6-carboxylate => NH3 + 2-amino-4-oxo-4,7-dihydro-3H-pyrrolo[2,3-d]pyrimidine-5-carboxylate | cytosol | 4.3.99.3 | JACGKO_06220 | -
rxn16824_c0: 7-carboxy-7-carbaguanine:ammonia ligase (ADP-forming) | ATP + NH3 + 2-amino-4-oxo-4,7-dihydro-3H-pyrrolo[2,3-d]pyrimidine-5-carboxylate => H2O + ADP + Phosphate + H+ + 7-Cyano-7-deazaguanine | cytosol | 6.3.4.20 | JACGKO_03410 | -
rxn07436_c0: 7-aminomethyl-7-carbaguanine:NADP+ oxidoreductase | 2 NADP + Base Q <=> 2 NADPH + 3 H+ + 7-Cyano-7-deazaguanine | cytosol | 1.7.1.13 | JACGKO_10140 | -
rxn03167_c0: 2-Amino-4-hydroxy-6-(erythro-1,2,3-trihydroxypropyl) dihydropteridine triphosphate phosphohydrolase (alkaline optimum) | 3 H2O + 7,8-Dihydroneopterin 3'-triphosphate => 3 Phosphate + 3 H+ + Dihydroneopterin | cytosol | 3.1.3.1 | - | -
rxn02504_c0: 2-amino-4-hydroxy-6-(D-erythro-1,2,3-trihydroxypropyl)-7,8-dihydropteridine glycolaldehyde-lyase | Dihydroneopterin <=> Glycolaldehyde + 6-hydroxymethyl dihydropterin | cytosol | 4.1.2.25 | JACGKO_11240 | -
rxn02503_c0: ATP:2-amino-4-hydroxy-6-hydroxymethyl-7,8-dihydropteridine 6'-pyrophosphotransferase | ATP + 6-hydroxymethyl dihydropterin => AMP + H+ + 2-Amino-4-hydroxy-6-hydroxymethyl-7-8-dihydropteridinediphosphate | cytosol | 2.7.6.3 | JACGKO_11235 | -
rxn02201_c0: 2-amino-4-hydroxy-6-hydroxymethyl-7,8-dihydropteridine-diphosphate:4-aminobenzoate 2-amino-4-hydroxydihydropteridine-6-methenyltransferase | ABEE + 2-Amino-4-hydroxy-6-hydroxymethyl-7-8-dihydropteridinediphosphate => PPi + H+ + Dihydropteroate | cytosol | 2.5.1.15 | JACGKO_11245 or JACGKO_11235 | -
rxn02200_c0: 2-amino-4-hydroxy-6-hydroxymethyl-7,8-dihydropteridine:4-aminobenzoate 2-amino-4-hydroxydihydropteridine-6-methenyltransferase | ABEE + 6-hydroxymethyl dihydropterin <=> H2O + Dihydropteroate | cytosol | 2.5.1.15 | JACGKO_11245 or JACGKO_11235 | -
rxn01603_c0: 7,8-dihydropteroate:L-glutamate ligase (ADP-forming) | ATP + L-Glutamate + Dihydropteroate => ADP + Phosphate + H+ + Dihydrofolate | cytosol | 6.3.2.12, 6.3.2.17 | JACGKO_08890 and JACGKO_08890 | -
rxn01257_c0: chorismate:L-glutamine aminotransferase | L-Glutamine + Chorismate => L-Glutamate + ADC | cytosol | 2.6.1.85 | - | -
rxn00689_c0: Tetrahydrofolate:L-glutamate gamma-ligase (ADP-forming) | ATP + L-Glutamate + Tetrahydrofolate => ADP + Phosphate + H+ + THF-L-glutamate | cytosol | 6.3.2.17 | JACGKO_08890 | -
rxn03841_c0: 4-amino-4-deoxychorismate pyruvate-lyase | ADC => Pyruvate + H+ + ABEE | cytosol | 4.1.3.38 | - | -